Glucosinolate biosynthesis in Rickettsia japonica (strain ATCC VR-1363 / YH)
Subsystem of Path2Models BMID000000141830, a genome-scale metabolic model of Rickettsia japonica (strain ATCC VR-1363 / YH). It holds 3 reactions and 2 genes.
The model assigns no subsystems; reactions are grouped by the KEGG pathway of their KEGG reaction, so a group may be only a fragment of its pathway. Arrows are two-way because the pipeline did not curate directions.

1. L-Valine:2-oxoglutarate aminotransferase, EC 2.6.1.42, 2.6.1.6
   3-methyl-2-oxobutanoate + L-glutamate <=> L-valine zwitterion + 2-oxoglutarate  (intracellular)
   Genes: RJP_RS03135 or MetaCyc_GJUC_459_MONOMER

2. L-Isoleucine:2-oxoglutarate aminotransferase, EC 2.6.1.42, 2.6.1.67
   2-oxoglutarate + L-isoleucine zwitterion <=> (S)-3-methyl-2-oxovalerate + L-glutamate  (intracellular)
   Genes: RJP_RS03135 or MetaCyc_GJUC_459_MONOMER

3. L-Leucine:2-oxoglutarate aminotransferase, EC 2.6.1.42, 2.6.1.6, 2.6.1.67
   4-methyl-2-oxopentanoate + L-glutamate <=> L-leucine zwitterion + 2-oxoglutarate  (intracellular)
   Genes: RJP_RS03135 or MetaCyc_GJUC_459_MONOMER